D-galacturonate degradation I in Pseudomonas putida KT2440
Subsystem of Generated from BioCyc Pathway/Genome Database (SystemsBioinformatics/pub-data), a genome-scale metabolic model of Pseudomonas putida KT2440. It holds 3 reactions and 1 gene.

reaction | equation | compartment | EC | gene rule | PMID
GALACTUROISOM-RXN: D-Galacturonate ketol-isomerase | aldehydo-D-galacturonate → D-tagaturonate | CCO-CYTOSOL | 5.3.1.12 | - | -
ALTRO-OXIDOREDUCT-RXN: D-Altronate:NAD+ 3-oxidoreductase | D-tagaturonate + NADH + H+ → D-altronate + NAD+ | CCO-CYTOSOL | 1.1.1.58 | - | -
ALTRODEHYDRAT-RXN: D-Altronate hydro-lyase | D-altronate → 2-dehydro-3-deoxy-D-gluconate + H2O | CCO-CYTOSOL | 4.2.1.7 | PP_2834 | -